Glycerophospholipid metabolism in Escherichia coli KTE75 (part 2 of 2)
Subsystem of AGORA2 Escherichia coli KTE75, a genome-scale metabolic model of Escherichia coli KTE75, version 2.01. It holds 204 reactions and 78 genes.

reaction | equation | compartment | EC | gene rule | PMID
anteisoheptadecanoyl-phosphatidylserine decarboxylase | H+ + Phosphatidylserine (14-methyl-hexadecanoyl, anteiso-C17) → CO2 + Phosphatidylethanolamine (14-methyl-hexadecanoyl, anteiso-C17) | cytosol | 4.1.1.65 | WP_001358059.1 or A1UM_RS10615 | -
isotetradecanoyl-glycerol-3-phosphate O-acyltransferase | Glycerol 3-phosphate + H+ + fa1coa,Iso-C14:0 CoA Isotetradecanoyl-CoA → 1-isotetradecanoyl-sn-glycerol 3-phosphate (12-methyl-tridecanoyl, iso-C14) + CoA | cytosol | 2.3.1.15 | (WP_001272796.1 or A1UM_RS11430) or (A1UM_RS05650 and A1UM_RS16630) | -
isotetradecanoyl-1-acylglycerol-3-phosphate O-acyltransferase | 1-isotetradecanoyl-sn-glycerol 3-phosphate (12-methyl-tridecanoyl, iso-C14) + fa1coa,Iso-C14:0 CoA Isotetradecanoyl-CoA → CoA + H+ + 1,2-diisotetradecanoyl-sn-glycerol 3-phosphate (12-methyl-tridecanoyl, iso-C14) | cytosol | 2.3.1.51 | WP_000965712.1 or WP_001385949.1 or WP_024196302.1 or A1UM_RS16890 or A1UM_RS04080 | -
isotetradecanoyl-phosphatidate cytidylyltransferase | CTP + H+ + 1,2-diisotetradecanoyl-sn-glycerol 3-phosphate (12-methyl-tridecanoyl, iso-C14) → CDP-1,2-diisotetradecanoylglycerol (12-methyl-tridecanoyl, iso-C14) + Diphosphate | cytosol | 2.7.7.41 | A1UM_RS03700 or WP_000922446.1 or A1UM_RS24715 or A1UM_RS04075 | -
isotetradecanoyl-CDPdiacylglycerolsn-glycerol-3-phosphate 3-phosphatidyltransferase | CDP-1,2-diisotetradecanoylglycerol (12-methyl-tridecanoyl, iso-C14) + Glycerol 3-phosphate → CMP + H+ + Phosphatidylglycerophosphate (12-methyltridecanoyl, iso-C14) | cytosol | 2.7.8.5 | A1UM_RS04070 or A1UM_RS01500 or WP_001160187.1 or A1UM_RS03705 | -
isotetradecanoyl-Phosphatidylglycerophosphate phosphohydrolase | H2O + Phosphatidylglycerophosphate (12-methyltridecanoyl, iso-C14) → Phosphatidylglycerol (12-methyltridecanoyl, iso-C14) + phosphate | cytosol | 3.1.3.27 | (A1UM_RS23650 or WP_000154048.1) or (A1UM_RS04810 or WP_001256538.1) | -
isotetradecanoyl-CDPdiacylglycerol-serine O-phosphatidyltransferase | CDP-1,2-diisotetradecanoylglycerol (12-methyl-tridecanoyl, iso-C14) + L-serine → CMP + H+ + Phosphatidylserine (12-methyl-tridecanoyl, iso-C14) | cytosol | 2.7.8.8 | A1UM_RS19225 | -
isotetradecanoyl-phosphatidylserine decarboxylase | H+ + Phosphatidylserine (12-methyl-tridecanoyl, iso-C14) → CO2 + Phosphatidylethanolamine (12-methyl-tridecanoyl, iso-C14) | cytosol | 4.1.1.65 | WP_001358059.1 or A1UM_RS10615 | -
isopentadecanoyl-glycerol-3-phosphate O-acyltransferase | Glycerol 3-phosphate + H+ + fa3coa,Iso-C15:0 CoA Isopentadecanoyl-CoA → 1-isopentadecanoyl-sn-glycerol 3-phosphate (13-methyl-tetradecanoyl, iso-C15) + CoA | cytosol | 2.3.1.15 | (A1UM_RS11430 or WP_001272796.1) or (A1UM_RS05650 and A1UM_RS16630) | -
isopentadecanoyl-1-acylglycerol-3-phosphate O-acyltransferase | 1-isopentadecanoyl-sn-glycerol 3-phosphate (13-methyl-tetradecanoyl, iso-C15) + fa3coa,Iso-C15:0 CoA Isopentadecanoyl-CoA → CoA + H+ + 1,2-diisopentadecanoyl-sn-glycerol 3-phosphate (13-methyl-tetradecanoyl, iso-C15) | cytosol | 2.3.1.51 | WP_001385949.1 or WP_000965712.1 or A1UM_RS04080 or A1UM_RS16890 or WP_024196302.1 | -
isopentadecanoyl-phosphatidate cytidylyltransferase | CTP + H+ + 1,2-diisopentadecanoyl-sn-glycerol 3-phosphate (13-methyl-tetradecanoyl, iso-C15) → CDP-1,2-diisopentadecanoylglycerol (13-methyl-tetradecanoyl, iso-C15) + Diphosphate | cytosol | 2.7.7.41 | WP_000922446.1 or A1UM_RS03700 or A1UM_RS04075 or A1UM_RS24715 | -
isopentadecanoyl-CDPdiacylglycerolsn-glycerol-3-phosphate 3-phosphatidyltransferase | CDP-1,2-diisopentadecanoylglycerol (13-methyl-tetradecanoyl, iso-C15) + Glycerol 3-phosphate → CMP + H+ + Phosphatidylglycerophosphate (13-methyltetradecanoyl, iso-C15) | cytosol | 2.7.8.5 | A1UM_RS04070 or WP_001160187.1 or A1UM_RS01500 or A1UM_RS03705 | -
isopentadecanoyl-Phosphatidylglycerophosphate phosphohydrolase | H2O + Phosphatidylglycerophosphate (13-methyltetradecanoyl, iso-C15) → Phosphatidylglycerol (13-methyltetradecanoyl, iso-C15) + phosphate | cytosol | 3.1.3.27 | (WP_000154048.1 or A1UM_RS23650) or (A1UM_RS04810 or WP_001256538.1) | -
isopentadecanoyl-CDPdiacylglycerol-serine O-phosphatidyltransferase | CDP-1,2-diisopentadecanoylglycerol (13-methyl-tetradecanoyl, iso-C15) + L-serine → CMP + H+ + Phosphatidylserine (13-methyl-tetradecanoyl, iso-C15) | cytosol | 2.7.8.8 | A1UM_RS19225 | -
isopentadecanoyl-phosphatidylserine decarboxylase | H+ + Phosphatidylserine (13-methyl-tetradecanoyl, iso-C15) → CO2 + Phosphatidylethanolamine (13-methyl-tetradecanoyl, iso-C15) | cytosol | 4.1.1.65 | A1UM_RS10615 or WP_001358059.1 | -
isohexadecanoyl-glycerol-3-phosphate O-acyltransferase | Glycerol 3-phosphate + H+ + fa6coa,Iso-C16:0 CoA Isohexadecanoyl-CoA → 1-isohexadecanoyl-sn-glycerol 3-phosphate (14-methyl-pentadecanoyl, iso-C16) + CoA | cytosol | 2.3.1.15 | (A1UM_RS11430 or WP_001272796.1) or (A1UM_RS05650 and A1UM_RS16630) | -
isohexadecanoyl-1-acylglycerol-3-phosphate O-acyltransferase | 1-isohexadecanoyl-sn-glycerol 3-phosphate (14-methyl-pentadecanoyl, iso-C16) + fa6coa,Iso-C16:0 CoA Isohexadecanoyl-CoA → CoA + H+ + 1,2-diisohexadecanoyl-sn-glycerol 3-phosphate (14-methyl-pentadecanoyl, iso-C16) | cytosol | 2.3.1.51 | A1UM_RS16890 or WP_024196302.1 or A1UM_RS04080 or WP_000965712.1 or WP_001385949.1 | -
isohexadecanoyl-phosphatidate cytidylyltransferase | CTP + H+ + 1,2-diisohexadecanoyl-sn-glycerol 3-phosphate (14-methyl-pentadecanoyl, iso-C16) → CDP-1,2-diisohexadecanoylglycerol (14-methyl-pentadecanoyl, iso-C16) + Diphosphate | cytosol | 2.7.7.41 | A1UM_RS03700 or WP_000922446.1 or A1UM_RS24715 or A1UM_RS04075 | -
isohexadecanoyl-CDPdiacylglycerolsn-glycerol-3-phosphate 3-phosphatidyltransferase | CDP-1,2-diisohexadecanoylglycerol (14-methyl-pentadecanoyl, iso-C16) + Glycerol 3-phosphate → CMP + H+ + Phosphatidylglycerophosphate (14-methylpentadecanoyl, iso-C16) | cytosol | 2.7.8.5 | A1UM_RS04070 or A1UM_RS03705 or WP_001160187.1 or A1UM_RS01500 | -
isohexadecanoyl-Phosphatidylglycerophosphate phosphohydrolase | H2O + Phosphatidylglycerophosphate (14-methylpentadecanoyl, iso-C16) → Phosphatidylglycerol (14-methylpentadecanoyl, iso-C16) + phosphate | cytosol | 3.1.3.27 | (WP_000154048.1 or A1UM_RS23650) or (A1UM_RS04810 or WP_001256538.1) | -
isohexadecanoyl-CDPdiacylglycerol-serine O-phosphatidyltransferase | CDP-1,2-diisohexadecanoylglycerol (14-methyl-pentadecanoyl, iso-C16) + L-serine → CMP + H+ + Phosphatidylserine (14-methyl-pentadecanoyl, iso-C16) | cytosol | 2.7.8.8 | A1UM_RS19225 | -
isohexadecanoyl-phosphatidylserine decarboxylase | H+ + Phosphatidylserine (14-methyl-pentadecanoyl, iso-C16) → CO2 + Phosphatidylethanolamine (14-methyl-pentadecanoyl, iso-C16) | cytosol | 4.1.1.65 | WP_001358059.1 or A1UM_RS10615 | -
isoheptadecanoyl-glycerol-3-phosphate O-acyltransferase | Glycerol 3-phosphate + fa11coa, Iso-C17:0 CoA Isoheptadecanoyl-CoA → 1-isoheptadecanoyl-sn-glycerol 3-phosphate (15-methyl-hexadecanoyl, iso-C17) + CoA | cytosol | 2.3.1.15 | (WP_001272796.1 or A1UM_RS11430) or (A1UM_RS16630 and A1UM_RS05650) | -
isoheptadecanoyl-1-acylglycerol-3-phosphate O-acyltransferase | 1-isoheptadecanoyl-sn-glycerol 3-phosphate (15-methyl-hexadecanoyl, iso-C17) + fa11coa, Iso-C17:0 CoA Isoheptadecanoyl-CoA → CoA + 1,2-diisoheptadecanoyl-sn-glycerol 3-phosphate (15-methyl-hexadecanoyl, iso-C17) | cytosol | 2.3.1.51 | WP_024196302.1 or A1UM_RS16890 or A1UM_RS04080 or WP_000965712.1 or WP_001385949.1 | -
isoheptadecanoyl-phosphatidate cytidylyltransferase | CTP + H+ + 1,2-diisoheptadecanoyl-sn-glycerol 3-phosphate (15-methyl-hexadecanoyl, iso-C17) → CDP-1,2-diisoheptadecanoylglycerol (15-methyl-hexadecanoyl, iso-C17) + Diphosphate | cytosol | 2.7.7.41 | WP_000922446.1 or A1UM_RS03700 or A1UM_RS24715 or A1UM_RS04075 | -
isoheptadecanoyl-CDPdiacylglycerolsn-glycerol-3-phosphate 3-phosphatidyltransferase | CDP-1,2-diisoheptadecanoylglycerol (15-methyl-hexadecanoyl, iso-C17) + Glycerol 3-phosphate → CMP + H+ + Phosphatidylglycerophosphate (15-methyl-hexadecanoyl, iso-C17) | cytosol | 2.7.8.5 | A1UM_RS03705 or WP_001160187.1 or A1UM_RS01500 or A1UM_RS04070 | -
isoheptadecanoyl-Phosphatidylglycerophosphate phosphohydrolase | H2O + Phosphatidylglycerophosphate (15-methyl-hexadecanoyl, iso-C17) → Phosphatidylglycerol (15-methyl-hexadecanoyl, iso-C17) + phosphate | cytosol | 3.1.3.27 | (WP_000154048.1 or A1UM_RS23650) or (WP_001256538.1 or A1UM_RS04810) | -
isoheptadecanoyl-CDPdiacylglycerol-serine O-phosphatidyltransferase | CDP-1,2-diisoheptadecanoylglycerol (15-methyl-hexadecanoyl, iso-C17) + L-serine → CMP + H+ + Phosphatidylserine (15-methyl-hexadecanoyl, iso-C17) | cytosol | 2.7.8.8 | A1UM_RS19225 | -
isoheptadecanoyl-phosphatidylserine decarboxylase | H+ + Phosphatidylserine (15-methyl-hexadecanoyl, iso-C17) → CO2 + Phosphatidylethanolamine (15-methyl-hexadecanoyl, iso-C17) | cytosol | 4.1.1.65 | WP_001358059.1 or A1UM_RS10615 | -
Glycerol-3-Phosphate Dehydrogenase (NAD) | Glycerol 3-phosphate + NAD+ ⇌ Dihydroxyacetone phosphate + H+ + NADH | cytosol | 1.1.1.94 | A1UM_RS13905 or A1UM_RS13905 | -
Alkaline Phosphatase | Dihydroxyacetone phosphate + H2O → glycerone + phosphate | cytosol | 3.1.3.1 | (A1UM_RS09440 or A1UM_RS09445 or A1UM_RS23815 or WP_000814390.1) or WP_000114247.1 | -
Acyl-CoA:glycerone-phosphate O-acyltransferase | Acyl coenzyme A + Dihydroxyacetone phosphate ⇌ 1-acylglycerone 3-phosphate(2-) + CoA + H+ | cytosol | - | A1UM_RS11595 or WP_001122782.1 | -
glycerol-3-phosphate dehydrogenase (NADP) | Glycerol 3-phosphate + NADP+ → Dihydroxyacetone phosphate + H+ + NADPH | cytosol | 1.1.1.94 | A1UM_RS13905 or A1UM_RS13905 | -
glycerol-3-phosphate dehydrogenase (ubiquinone-8) | Glycerol 3-phosphate + Ubiquinone-8 → Dihydroxyacetone phosphate + Ubiquinol-8 | cytosol | 1.1.99.5 | WP_001562213.1 | -
glycerol-3-phosphate dehydrogenase (menaquinone-8) | Glycerol 3-phosphate + Menaquinone 8 → Dihydroxyacetone phosphate + Menaquinol 8 | cytosol | 1.1.99.5 | A1UM_RS14920 or (A1UM_RS21365 and (A1UM_RS21360 or WP_001209915.1)) | -
glycerol-3-phosphate dehydrogenase (demethylmenaquinone-8) | 2-Demethylmenaquinone 8 + Glycerol 3-phosphate → 2-Demethylmenaquinol 8 + Dihydroxyacetone phosphate | cytosol | 1.1.99.5 | A1UM_RS14920 or (A1UM_RS21365 and (A1UM_RS21360 or WP_001209915.1)) | -
glycerol 3 phosphate dehydrogenase FAD irreversible | FAD + Glycerol 3-phosphate → Dihydroxyacetone phosphate + FADH2 | cytosol | - | (A1UM_RS21360 or WP_001209915.1) or A1UM_RS14920 or A1UM_RS21365 or WP_001562213.1 | -
Phosphatidylserine syntase (n-C14:0) | CDP-1,2-ditetradecanoylglycerol + L-serine → CMP + H+ + phosphatidylserine (ditetradecanoyl, n-C14:0) | cytosol | 2.7.8.8 | A1UM_RS19225 | -
Phosphatidylserine decarboxylase (n-C14:0) | H+ + phosphatidylserine (ditetradecanoyl, n-C14:0) → CO2 + phosphatidylethanolamine (ditetradecanoyl, n-C14:0) | cytosol | 4.1.1.65 | WP_001358059.1 or A1UM_RS10615 | -
N-Acyl-L-amino-acid amidohydrolase | N-Acyl-L-amino acid + H2O ⇌ R total + H+ + L-2-Amino acid | cytosol | - | WP_001277801.1 | -
6-carboxyhexanoate-CoA ligase | ATP + CoA + Pimelate → AMP + Pimeloyl-CoA + Diphosphate | cytosol | 6.2.1.14 | - | -
CTP:D-fructose-6-phosphate 1-phosphotransferase | CTP + D-Fructose 6-phosphate ⇌ CDP + D-Fructose 1,6-bisphosphate + H+ | cytosol | - | A1UM_RS04130 | -
diacylglycerol kinase (n-C12:0) | 1,2-Diacyl-sn-glycerol (didodecanoyl, n-C12:0) + ATP → ADP + H+ + 1,2-didodecanoyl-sn-glycerol 3-phosphate | cytosol | 2.7.1.107 | WP_000002907.1 or A1UM_RS11425 | -
diacylglycerol kinase (n-C14:0) | 1,2-Diacyl-sn-glycerol (ditetradecanoyl, n-C14:0) + ATP → ADP + H+ + 1,2-ditetradecanoyl-sn-glycerol 3-phosphate | cytosol | 2.7.1.107 | A1UM_RS11425 or WP_000002907.1 | -
diacylglycerol kinase (n-C14:1) | 1,2-Diacyl-sn-glycerol (ditetradec-7-enoyl, n-C14:1) + ATP → ADP + H+ + 1,2-ditetradec-7-enoyl-sn-glycerol 3-phosphate | cytosol | 2.7.1.107 | WP_000002907.1 or A1UM_RS11425 | -
diacylglycerol kinase (n-C16:0) | 1,2-Diacyl-sn-glycerol (dihexadecanoyl, n-C16:0) + ATP → ADP + H+ + 1,2-dihexadecanoyl-sn-glycerol 3-phosphate | cytosol | 2.7.1.107 | WP_000002907.1 or A1UM_RS11425 | -
diacylglycerol kinase (n-C16:1) | 1,2-Diacyl-sn-glycerol (dihexadec-9-enoyl, n-C16:1) + ATP → ADP + H+ + 1,2-dihexadec-9-enoyl-sn-glycerol 3-phosphate | cytosol | 2.7.1.107 | WP_000002907.1 or A1UM_RS11425 | -
diacylglycerol kinase (n-C18:0) | 1,2-Diacyl-sn-glycerol (dioctadecanoyl, n-C18:0) + ATP → ADP + H+ + 1,2-dioctadecanoyl-sn-glycerol 3-phosphate | cytosol | 2.7.1.107 | A1UM_RS11425 or WP_000002907.1 | -
diacylglycerol kinase (n-C18:1) | 1,2-Diacyl-sn-glycerol (dioctadec-11-enoyl, n-C18:1) + ATP → ADP + H+ + 1,2-dioctadec-11-enoyl-sn-glycerol 3-phosphate | cytosol | 2.7.1.107 | A1UM_RS11425 or WP_000002907.1 | -
Ethanolamine-Phosphate Cytidylyltransferase | (2-Aminoethyl)phosphonate + CTP + H+ → CMP-2-aminoethylphosphonate + Diphosphate | cytosol | 2.7.7.14 | A1UM_RS22355 | -
Glycerophosphodiester Phosphodiesterase (Glycerophosphocholine) | sn-Glycero-3-phosphocholine + H2O → Choline + Glycerol 3-phosphate + H+ | cytosol | 3.1.4.2, 3.1.4.46 | (WP_000779071.1 or A1UM_RS14775 or WP_000073619.1) or A1UM_RS21375 | -
Choline dehydrogenase (NADP) | Choline + NADP+ ⇌ betaine aldehyde + H+ + NADPH | cytosol | - | WP_001058802.1 or A1UM_RS26335 or A1UM_RS14015 or A1UM_RS24060 or A1UM_RS03410 or A1UM_RS05010 or A1UM_RS12270 | -
Phosphatidylcholine:Sterol O-Acyltransferase | cholesterol + Phosphatidylcholine → lysophosphatidylcholine + cholesterol ester | cytosol | 2.3.1.43 | WP_001562106.1 or A1UM_RS08675 or WP_001562808.1 | -
Lysolecithin 2,3-acylmutase | 2-Acyl-Sn-Glycero-3-Phosphocholine ⇌ lysophosphatidylcholine | cytosol | - | WP_000071137.1 or A1UM_RS16090 | -
anteisoheptadecanoyl-Diacylglycerol kinase | 1,2-Dianteisoheptadecanoyl-sn-glycerol + ATP → ADP + H+ + 1,2-dianteisoheptadecanoyl-sn-glycerol 3-phosphate (14-methyl-hexadecanoyl, anteiso-C17) | cytosol | 2.7.1.107 | A1UM_RS11425 or WP_000002907.1 | -
anteisopentadecanoyl-Diacylglycerol kinase | 1,2-Dianteisopentadecanoyl-sn-glycerol + ATP → ADP + H+ + 1,2-dianteisopentadecanoyl-sn-glycerol 3-phosphate (12-methyl-tetradecanoyl, anteiso-C15) | cytosol | 2.7.1.107 | WP_000002907.1 or A1UM_RS11425 | -
isoheptadecanoyl-Diacylglycerol kinase | 1,2-Diisoheptadecanoyl-sn-glycerol + ATP → ADP + H+ + 1,2-diisoheptadecanoyl-sn-glycerol 3-phosphate (15-methyl-hexadecanoyl, iso-C17) | cytosol | 2.7.1.107 | A1UM_RS11425 or WP_000002907.1 | -
isohexadecanoyl-Diacylglycerol kinase | 1,2-Diisohexadecanoyl-sn-glycerol + ATP → ADP + H+ + 1,2-diisohexadecanoyl-sn-glycerol 3-phosphate (14-methyl-pentadecanoyl, iso-C16) | cytosol | 2.7.1.107 | A1UM_RS11425 or WP_000002907.1 | -
isopentadecanoyl-Diacylglycerol kinase | 1,2-Diisopentadecanoyl-sn-glycerol + ATP → ADP + H+ + 1,2-diisopentadecanoyl-sn-glycerol 3-phosphate (13-methyl-tetradecanoyl, iso-C15) | cytosol | 2.7.1.107 | A1UM_RS11425 or WP_000002907.1 | -
isotetradecanoyl-Diacylglycerol kinase | 1,2-Diisotetradecanoyl-sn-glycerol + ATP → ADP + H+ + 1,2-diisotetradecanoyl-sn-glycerol 3-phosphate (12-methyl-tridecanoyl, iso-C14) | cytosol | 2.7.1.107 | A1UM_RS11425 or WP_000002907.1 | -
Lysophospholipase L1 (2-acylglycerophosphoethanolamine, n-C12:0) | 1-Acyl-sn-glycero-3-phosphoethanolamine (n-C12:0) + H2O → laurate + sn-Glycero-3-phosphoethanolamine + H+ | cytosol | 3.1.1.5 | A1UM_RS12565 or WP_000487644.1 | -
Glycerophosphodiester phosphodiesterase (Glycerophosphoethanolamine) | sn-Glycero-3-phosphoethanolamine + H2O → Ethanolamine + Glycerol 3-phosphate + H+ | cytosol | 3.1.4.46 | (WP_000073619.1 or A1UM_RS14775 or WP_000779071.1) or A1UM_RS21375 | -
Lysophospholipase L1 (2-acylglycerophosphoethanolamine, n-C14:0) | 1-Acyl-sn-glycero-3-phosphoethanolamine (n-C14:0) + H2O → sn-Glycero-3-phosphoethanolamine + H+ + tetradecanoate (n-C14:0) | cytosol | 3.1.1.5 | WP_000487644.1 or A1UM_RS12565 | -
Lysophospholipase L1 (2-acylglycerophosphoethanolamine, n-C14:1) | 1-Acyl-sn-glycero-3-phosphoethanolamine (n-C14:1) + H2O → sn-Glycero-3-phosphoethanolamine + H+ + tetradecenoate (n-C14:1) | cytosol | 3.1.1.5 | A1UM_RS12565 or WP_000487644.1 | -
Lysophospholipase L1 (2-acylglycerophosphoethanolamine, n-C16:0) | 1-Acyl-sn-glycero-3-phosphoethanolamine (n-C16:0) + H2O → sn-Glycero-3-phosphoethanolamine + H+ + Hexadecanoate (n-C16:0) | cytosol | 3.1.1.5 | A1UM_RS12565 or WP_000487644.1 | -
Lysophospholipase L1 (2-acylglycerophosphoethanolamine, n-C16:1) | 1-Acyl-sn-glycero-3-phosphoethanolamine (n-C16:1) + H2O → sn-Glycero-3-phosphoethanolamine + H+ + Hexadecenoate (n-C16:1) | cytosol | 3.1.1.5 | A1UM_RS12565 or WP_000487644.1 | -
Lysophospholipase L1 (2-acylglycerophosphoethanolamine, n-C18:0) | 1-Acyl-sn-glycero-3-phosphoethanolamine (n-C18:0) + H2O → sn-Glycero-3-phosphoethanolamine + H+ + octadecanoate (n-C18:0) | cytosol | 3.1.1.5 | WP_000487644.1 or A1UM_RS12565 | -
Lysophospholipase L1 (2-acylglycerophosphoethanolamine, n-C18:1) | 1-Acyl-sn-glycero-3-phosphoethanolamine (n-C18:1) + H2O → sn-Glycero-3-phosphoethanolamine + H+ + octadecenoate (n-C18:1) | cytosol | 3.1.1.5 | A1UM_RS12565 or WP_000487644.1 | -
Lysophospholipase L1 (2-acylglycerophosphoglycerol, n-C12:0) | 1-Acyl-sn-glycero-3-phosphoglycerol (n-C12:0) + H2O → laurate + Glycerophosphoglycerol + H+ | cytosol | 3.1.1.5 | A1UM_RS12565 or WP_000487644.1 | -
Glycerophosphodiester phosphodiesterase (Glycerophosphoglycerol) | Glycerophosphoglycerol + H2O → Glycerol 3-phosphate + Glycerol + H+ | cytosol | 3.1.4.46 | (A1UM_RS14775 or WP_000073619.1 or WP_000779071.1) or A1UM_RS21375 | -
Lysophospholipase L1 (2-acylglycerophosphoglycerol, n-C14:0) | 1-Acyl-sn-glycero-3-phosphoglycerol (n-C14:0) + H2O → Glycerophosphoglycerol + H+ + tetradecanoate (n-C14:0) | cytosol | 3.1.1.5 | A1UM_RS12565 or WP_000487644.1 | -
Lysophospholipase L1 (2-acylglycerophosphoglycerol, n-C14:1) | 1-Acyl-sn-glycero-3-phosphoglycerol (n-C14:1) + H2O → Glycerophosphoglycerol + H+ + tetradecenoate (n-C14:1) | cytosol | 3.1.1.5 | WP_000487644.1 or A1UM_RS12565 | -
Lysophospholipase L1 (2-acylglycerophosphoglycerol, n-C16:0) | 1-Acyl-sn-glycero-3-phosphoglycerol (n-C16:0) + H2O → Glycerophosphoglycerol + H+ + Hexadecanoate (n-C16:0) | cytosol | 3.1.1.5 | WP_000487644.1 or A1UM_RS12565 | -
Lysophospholipase L1 (2-acylglycerophosphoglycerol, n-C16:1) | 1-Acyl-sn-glycero-3-phosphoglycerol (n-C16:1) + H2O → Glycerophosphoglycerol + H+ + Hexadecenoate (n-C16:1) | cytosol | 3.1.1.5 | A1UM_RS12565 or WP_000487644.1 | -
Lysophospholipase L1 (2-acylglycerophosphoglycerol, n-C18:0) | 1-Acyl-sn-glycero-3-phosphoglycerol (n-C18:0) + H2O → Glycerophosphoglycerol + H+ + octadecanoate (n-C18:0) | cytosol | 3.1.1.5 | A1UM_RS12565 or WP_000487644.1 | -
Lysophospholipase L1 (2-acylglycerophosphoglycerol, n-C18:1) | 1-Acyl-sn-glycero-3-phosphoglycerol (n-C18:1) + H2O → Glycerophosphoglycerol + H+ + octadecenoate (n-C18:1) | cytosol | 3.1.1.5 | WP_000487644.1 or A1UM_RS12565 | -
Lysophospholipase L2 (2-acylglycerophosphotidate, n-C12:0) | 2-dodecanoyl-sn-glycerol 3-phosphate + H2O → laurate + Glycerol 3-phosphate + 2 H+ | cytosol | 3.1.1.5 | WP_000487644.1 or A1UM_RS12565 | -
Lysophospholipase L2 (2-acylglycerophosphotidate, n-C14:0) | 2-tetradecanoyl-sn-glycerol 3-phosphate + H2O → Glycerol 3-phosphate + 2 H+ + tetradecanoate (n-C14:0) | cytosol | 3.1.1.5 | WP_000487644.1 or A1UM_RS12565 | -
Lysophospholipase L2 (2-acylglycerophosphotidate, n-C14:1) | 2-tetradec-7-enoyl-sn-glycerol 3-phosphate + H2O → Glycerol 3-phosphate + 2 H+ + tetradecenoate (n-C14:1) | cytosol | 3.1.1.5 | A1UM_RS12565 or WP_000487644.1 | -
Lysophospholipase L2 (2-acylglycerophosphotidate, n-C16:0) | 2-hexadecanoyl-sn-glycerol 3-phosphate + H2O → Glycerol 3-phosphate + 2 H+ + Hexadecanoate (n-C16:0) | cytosol | 3.1.1.5 | A1UM_RS12565 or WP_000487644.1 | -
Lysophospholipase L2 (2-acylglycerophosphotidate, n-C16:1) | 2-hexadec-9-enoyl-sn-glycerol 3-phosphate + H2O → Glycerol 3-phosphate + 2 H+ + Hexadecenoate (n-C16:1) | cytosol | 3.1.1.5 | A1UM_RS12565 or WP_000487644.1 | -
Lysophospholipase L2 (2-acylglycerophosphotidate, n-C18:0) | 2-octadecanoyl-sn-glycerol 3-phosphate + H2O → Glycerol 3-phosphate + 2 H+ + octadecanoate (n-C18:0) | cytosol | 3.1.1.5 | WP_000487644.1 or A1UM_RS12565 | -
Lysophospholipase L2 (2-acylglycerophosphotidate, n-C18:1) | 2-octadec-11-enoyl-sn-glycerol 3-phosphate + H2O → Glycerol 3-phosphate + 2 H+ + octadecenoate (n-C18:1) | cytosol | 3.1.1.5 | WP_000487644.1 or A1UM_RS12565 | -
Lysophospholipase L2 (2-acylglycerophosphoethanolamine, n-C12:0) | 2-Acyl-sn-glycero-3-phosphoethanolamine (n-C12:0) + H2O → laurate + sn-Glycero-3-phosphoethanolamine + H+ | cytosol | 3.1.1.5 | A1UM_RS12565 or WP_000487644.1 | -
Lysophospholipase L2 (2-acylglycerophosphoethanolamine, n-C14:0) | 2-Acyl-sn-glycero-3-phosphoethanolamine (n-C14:0) + H2O → sn-Glycero-3-phosphoethanolamine + H+ + tetradecanoate (n-C14:0) | cytosol | 3.1.1.5 | A1UM_RS12565 or WP_000487644.1 | -
Lysophospholipase L2 (2-acylglycerophosphoethanolamine, n-C14:1) | 2-Acyl-sn-glycero-3-phosphoethanolamine (n-C14:1) + H2O → sn-Glycero-3-phosphoethanolamine + H+ + tetradecenoate (n-C14:1) | cytosol | 3.1.1.5 | A1UM_RS12565 or WP_000487644.1 | -
Lysophospholipase L2 (2-acylglycerophosphoethanolamine, n-C16:0) | 2-Acyl-sn-glycero-3-phosphoethanolamine (n-C16:0) + H2O → sn-Glycero-3-phosphoethanolamine + H+ + Hexadecanoate (n-C16:0) | cytosol | 3.1.1.5 | WP_000487644.1 or A1UM_RS12565 | -
Lysophospholipase L2 (2-acylglycerophosphoethanolamine, n-C16:1) | 2-Acyl-sn-glycero-3-phosphoethanolamine (n-C16:1) + H2O → sn-Glycero-3-phosphoethanolamine + H+ + Hexadecenoate (n-C16:1) | cytosol | 3.1.1.5 | A1UM_RS12565 or WP_000487644.1 | -
Lysophospholipase L2 (2-acylglycerophosphoethanolamine, n-C18:0) | 2-Acyl-sn-glycero-3-phosphoethanolamine (n-C18:0) + H2O → sn-Glycero-3-phosphoethanolamine + H+ + octadecanoate (n-C18:0) | cytosol | 3.1.1.5 | WP_000487644.1 or A1UM_RS12565 | -
Lysophospholipase L2 (2-acylglycerophosphoethanolamine, n-C18:1) | 2-Acyl-sn-glycero-3-phosphoethanolamine (n-C18:1) + H2O → sn-Glycero-3-phosphoethanolamine + H+ + octadecenoate (n-C18:1) | cytosol | 3.1.1.5 | WP_000487644.1 or A1UM_RS12565 | -
Lysophospholipase L2 (2-acylglycerophosphoglycerol, n-C12:0) | 2-Acyl-sn-glycero-3-phosphoglycerol (n-C12:0) + H2O → laurate + Glycerophosphoglycerol + H+ | cytosol | 3.1.1.5 | WP_000487644.1 or A1UM_RS12565 | -
Lysophospholipase L2 (2-acylglycerophosphoglycerol, n-C14:0) | 2-Acyl-sn-glycero-3-phosphoglycerol (n-C14:0) + H2O → Glycerophosphoglycerol + H+ + tetradecanoate (n-C14:0) | cytosol | 3.1.1.5 | WP_000487644.1 or A1UM_RS12565 | -
Lysophospholipase L2 (2-acylglycerophosphoglycerol, n-C14:1) | 2-Acyl-sn-glycero-3-phosphoglycerol (n-C14:1) + H2O → Glycerophosphoglycerol + H+ + tetradecenoate (n-C14:1) | cytosol | 3.1.1.5 | A1UM_RS12565 or WP_000487644.1 | -
Lysophospholipase L2 (2-acylglycerophosphoglycerol, n-C16:0) | 2-Acyl-sn-glycero-3-phosphoglycerol (n-C16:0) + H2O → Glycerophosphoglycerol + H+ + Hexadecanoate (n-C16:0) | cytosol | 3.1.1.5 | WP_000487644.1 or A1UM_RS12565 | -
Lysophospholipase L2 (2-acylglycerophosphoglycerol, n-C16:1) | 2-Acyl-sn-glycero-3-phosphoglycerol (n-C16:1) + H2O → Glycerophosphoglycerol + H+ + Hexadecenoate (n-C16:1) | cytosol | 3.1.1.5 | WP_000487644.1 or A1UM_RS12565 | -
Lysophospholipase L2 (2-acylglycerophosphoglycerol, n-C18:0) | 2-Acyl-sn-glycero-3-phosphoglycerol (n-C18:0) + H2O → Glycerophosphoglycerol + H+ + octadecanoate (n-C18:0) | cytosol | 3.1.1.5 | A1UM_RS12565 or WP_000487644.1 | -
Lysophospholipase L2 (2-acylglycerophosphoglycerol, n-C18:1) | 2-Acyl-sn-glycero-3-phosphoglycerol (n-C18:1) + H2O → Glycerophosphoglycerol + H+ + octadecenoate (n-C18:1) | cytosol | 3.1.1.5 | A1UM_RS12565 or WP_000487644.1 | -
Serine-phosphoethanolamine ethanolaminephosphohydrolase | H2O + Serine phosphoethanolamine ⇌ O-phosphonatoethanaminium(1-) + H+ + L-serine | cytosol | - | A1UM_RS16750 | -
Phosphoethanolamine Cytidyltransferase | CTP + O-phosphonatoethanaminium(1-) + H+ → CDP-ethanolamine(1-) + Diphosphate | cytosol | 2.7.7.14 | A1UM_RS22355 | -
Alkyl Acylglycerol Phosphoethanolamine Transferase | 1-alkyl 2-acylglycerol + CDP-ethanolamine(1-) + H+ → 1-alkyl 2-acylglycerol 3-phosphoethanolamine + CMP + H2O | cytosol | - | A1UM_RS25160 or WP_000964134.1 | -
S-Adenosyl-L-Methionine:Ethanolamine-Phosphate N-Methyltransferase | S-Adenosyl-L-methionine + O-phosphonatoethanaminium(1-) ⇌ N-methylethanolaminium phosphate(1-) + S-Adenosyl-L-homocysteine + H+ | cytosol | 2.1.1.103 | WP_000139096.1 | -
CTP:N-methylethanolamine-phosphate cytidylyltransferase | N-methylethanolaminium phosphate(1-) + CTP + H+ ⇌ CDP-N-methylethanolamine + Diphosphate | cytosol | - | WP_001561936.1 or A1UM_RS18590 | -